# Phosphatidylcholine Biosynthesis PC(20:3(8Z,11Z,14Z)/18:1(11Z)) (PW168216)

Organism: Rattus norvegicus
Category: Metabolic
Propagated by homology from PW015556

## Description
Phosphatidylcholines (PC) are a class of phospholipids that incorporate a phosphocholine headgroup into a diacylglycerol backbone. They are the most abundant phospholipid in eukaryotic cell membranes and has both structural and signalling roles. In eukaryotes, there exist two phosphatidylcholine biosynthesis pathways: the Kennedy pathway and the methylation pathway. The Kennedy pathway begins with the direct phosphorylation of free choline into phosphocholine followed by conversion into CDP-choline and subsequently phosphatidylcholine. It is the major synthesis route in animals. The methylation pathway involves the 3 successive methylations of phosphatidylethanolamine to form phosphatidylcholine. The first reaction of the Kennedy pathway involves the cytosol-localized enzyme choline/ethanolamine kinase catalyzing the conversion of choline into phosphocholine. Second, choline-phosphate cytidylyltransferase, localized to the endoplasmic reticulum membrane, catalyzes the conversion of phosphocholine to CDP-choline. Last, choline/ethanolaminephosphotransferase catalyzes phosphatidylcholine biosynthesis from CDP-choline. It requires either magnesium or manganese ions as cofactors. A parallel Kennedy pathway forms phosphatidylethanolamine from ethanolamine - the only difference being a different enzyme, ethanolamine-phosphate cytidylyltransferase, catalyzing the second step. Phosphatidylethanolamine is also synthesized from phosphatidylserine in the mitochondrial membrane by phosphatidylserine decarboxylase. Phosphatidylethanolamine funnels into the methylation pathway in which phosphatidylethanolamine N-methyltransferase (PEMT) then catalyzes three sequential N-methylation steps to convert phosphatidylethanolamine to phosphatidylcholine. PEMT uses S-adenosyl-L-methionine as a methyl donor.

## Reactions among these elements
1. Ethanolamine + Adenosine triphosphate => O-Phosphoethanolamine + Adenosine diphosphate + Hydrogen Ion; enzyme: Choline/ethanolamine kinase (Chka)
2. Cytidine triphosphate + O-Phosphoethanolamine => Pyrophosphate + CDP-ethanolamine; enzyme: Ethanolamine-phosphate cytidylyltransferase (Pcyt2)
3. CDP-ethanolamine + DG(20:3(8Z,11Z,14Z)/18:1(11Z)/0:0) => Cytidine monophosphate + PE(20:3(8Z,11Z,14Z)/18:1(11Z)); enzyme: Choline/ethanolaminephosphotransferase
4. S-Adenosylmethionine + PE(20:3(8Z,11Z,14Z)/18:1(11Z)) => S-Adenosylhomocysteine + PE-NMe(20:3(8Z,11Z,14Z)/18:1(11Z)); enzyme: Phosphatidylethanolamine N-methyltransferase
5. PE-NMe(20:3(8Z,11Z,14Z)/18:1(11Z)) + S-Adenosylmethionine => PE-NMe2(20:3(8Z,11Z,14Z)/18:1(11Z)) + S-Adenosylhomocysteine; enzyme: Phosphatidylethanolamine N-methyltransferase
6. S-Adenosylmethionine + PE-NMe2(20:3(8Z,11Z,14Z)/18:1(11Z)) => S-Adenosylhomocysteine + PC(20:3(8Z,11Z,14Z)/18:1(11Z)); enzyme: Phosphatidylethanolamine N-methyltransferase
7. Choline + Adenosine triphosphate => Phosphorylcholine + Adenosine diphosphate; enzyme: Choline/ethanolamine kinase (Chka)
8. Phosphorylcholine + Cytidine triphosphate + Hydrogen Ion => CDP-Choline + Pyrophosphate; enzyme: Choline-phosphate cytidylyltransferase (Pcyt1a)
9. CDP-Choline + DG(20:3(8Z,11Z,14Z)/18:1(11Z)/0:0) => Cytidine monophosphate + Hydrogen Ion + PC(20:3(8Z,11Z,14Z)/18:1(11Z)); enzyme: Choline/ethanolaminephosphotransferase
10. Phosphorylcholine => CDP-Choline; enzyme: Choline-phosphate cytidylyltransferase A (Pcyt2)
11. PS(20:3(8Z,11Z,14Z)/18:1(11Z)) => PE(20:3(8Z,11Z,14Z)/18:1(11Z)) + Carbon dioxide; enzyme: Phosphatidylserine decarboxylase

## Proteins
Ethanolamine-phosphate cytidylyltransferase (Pcyt2, Q6AZ30); Ethanolamine-phosphate cytidylyltransferase (Pcyt2, O88637); Phosphatidylethanolamine N-methyltransferase (Pemt, Q08388); Phosphatidylethanolamine N-methyltransferase (Pemt, Q5BK89); Choline-phosphate cytidylyltransferase; Choline/ethanolamine kinase; Choline/EthanolaminePhosphoTransferase

## Genes in the diagram
Pcyt1b, Etnk2, Selenoi, Pisd

## Metabolites
Adenosine diphosphate; Adenosine triphosphate; Carbon dioxide; CDP-Choline; CDP-ethanolamine; Choline; Cytidine monophosphate; Cytidine triphosphate; DG(20:3(8Z,11Z,14Z)/18:1(11Z)/0:0); Ethanolamine; Hydrogen Ion; O-Phosphoethanolamine; PC(20:3(8Z,11Z,14Z)/18:1(11Z)); PE(20:3(8Z,11Z,14Z)/18:1(11Z)); PE-NMe(20:3(8Z,11Z,14Z)/18:1(11Z)); PE-NMe2(20:3(8Z,11Z,14Z)/18:1(11Z)); Phosphorylcholine; PS(20:3(8Z,11Z,14Z)/18:1(11Z)); Pyrophosphate; S-Adenosylhomocysteine; S-Adenosylmethionine